pyrimidine deoxyribonucleosides degradation in an organism or community that the file does not name
Subsystem of 0_base (AuReMe/MeneVal), a genome-scale metabolic model of an organism or community that the file does not name. It holds 3 reactions and 5 genes.
The model file names no subsystems; reactions are grouped by the subsystem or pathway that their identifiers have in BiGG, VMH, KEGG or MetaCyc, so a group may be only a fragment of its pathway.

reaction | equation | compartment | EC | gene rule | PMID
CYTIDEAM-RXN: Cytidine deaminase | 2'-deoxycytidine + H+ + H2O -> ammonium + 2'-deoxyuridine | cytosol | - | (c2675) or (c3082) | -
URA-PHOSPH-RXN: Uridine phosphorylase | 2'-deoxyuridine + phosphate <-> 2-deoxy-α-D-ribose 1-phosphate + uracil | cytosol | - | (c4773) or (c2788) | -
THYM-PHOSPH-RXN: Thymidine phosphorylase | thymidine + phosphate <-> thymine + 2-deoxy-α-D-ribose 1-phosphate | cytosol | - | c5466 | -

Genes: c2675, c3082, c5466, c4773, c2788